Methionine Metabolism in Enterococcus hirae ATCC 9790
Subsystem of EMBL GEMs Enterococcus hirae ATCC 9790, a genome-scale metabolic model of Enterococcus hirae ATCC 9790. It holds 21 reactions and 6 genes.
The model file names no subsystems; reactions are grouped by the subsystem or pathway that their identifiers have in BiGG, VMH, KEGG or MetaCyc, so a group may be only a fragment of its pathway.

- Acetyl-CoA + L-Homoserine <-> CoA + O Acetyl L homoserine in the cytosol. Homoserine O trans acetylase (EC 2.3.1.31), no gene assigned.
- Hydrogen sulfide + O Acetyl L homoserine -> Acetate + H+ + L-Homocysteine in the cytosol. O acetylhomoserine  thiol  lyase (EC 2.5.1.49), encoded by I6I80_RS05920.
- S-Adenosyl-L-homocysteine + H2O <-> Adenosine + L-Homocysteine in the cytosol. Adenosylhomocysteinase (EC 3.3.1.1), no gene assigned.
- 5-Methyltetrahydrofolate + L-Homocysteine -> H+ + L-Methionine + 5,6,7,8-Tetrahydrofolate in the cytosol. Methionine synthase (EC 2.1.1.13), no gene assigned.
- ATP + H2O + L-Methionine -> S-Adenosyl-L-methionine + Phosphate + Diphosphate in the cytosol. Methionine adenosyltransferase (EC 2.5.1.6), encoded by metK.
- S-Adenosyl-L-methionine + Cytosine <-> S-Adenosyl-L-homocysteine + H+ + 5-Methylcytosine in the cytosol. Cytosine 5 methyltransferase (EC 2.1.1.37), no gene assigned.
- S-Adenosyl-L-homocysteine + H2O -> Adenine + S-Ribosyl-L-homocysteine in the cytosol. S-adenosylhomocysteine nucleosidase (EC 3.2.2.9), encoded by I6I80_RS07935.
- S-Ribosyl-L-homocysteine -> 4,5-dihydroxy-2,3-pentanedione + L-Homocysteine in the cytosol. S-ribosylhomocysteine cleavage enzyme (EC 4.4.1.21), encoded by I6I80_RS11665.
- 4,5-dihydroxy-2,3-pentanedione -> (2R,4S)-2-methyl-2,4-dihydroxydihydrofuran-3-one in the cytosol. 4,5-dihydroxy-2,3-pentanedione cyclization (spontaneous), spontaneous (no gene).
- H2O + (2R,4S)-2-methyl-2,4-dihydroxydihydrofuran-3-one -> (2R,4S)-2-methyl-2,3,3,4-tetrahydroxytetrahydrofuran in the cytosol. (2R,4S)-2-methyl-2,3,3,4-tetrahydroxytetrahydrofuran synthesis (spontaneous), spontaneous (no gene).
- Hydrogen peroxide + L-Methionine -> H2O + L-Methionine Sulfoxide in the cytosol. Methionine oxidation (spontaneous), spontaneous (no gene).
- L-Methionine Sulfoxide + Reduced thioredoxin -> H2O + L-Methionine + Oxidized thioredoxin in the cytosol. L-methionine-S-oxide reductase (EC 1.8.4.14), encoded by msrB.
- Hydrogen peroxide + L-Methionine -> H2O + L-methionine-R-sulfoxide in the cytosol. Methionine oxidation 2 (spontaneous), spontaneous (no gene).
- L-methionine-R-sulfoxide + Reduced thioredoxin -> H2O + L-Methionine + Oxidized thioredoxin in the cytosol. L-methionine-R-sulfoxide reductase (EC 1.8.4.14), encoded by msrB.
- L-Cysteine + O Acetyl L homoserine -> Acetate + L-Cystathionine + H+ in the cytosol. Metb1 (EC 2.5.1.48), encoded by I6I80_RS05920.
- L-Cystathionine + H2O -> 2-Oxobutanoate + L-Cysteine + Ammonium in the cytosol. Cystathionine g lyase (EC 4.4.1.1), encoded by I6I80_RS05920.
- L-Cysteine + O-Succinyl-L-homoserine -> L-Cystathionine + H+ + Succinate in the cytosol. O-succinylhomoserine lyase (L-cysteine) (EC 2.5.1.48), encoded by I6I80_RS05920.
- L-Cystathionine + H2O -> L-Homocysteine + Ammonium + Pyruvate in the cytosol. Cystathionine b-lyase (EC 4.4.1.8), encoded by I6I80_RS07415 or I6I80_RS05920.
- L-Homoserine + Succinyl-CoA -> CoA + O-Succinyl-L-homoserine in the cytosol. Homoserine O-succinyltransferase (EC 2.3.1.46), no gene assigned.
- Hydrogen sulfide + O-Succinyl-L-homoserine -> H+ + L-Homocysteine + Succinate in the cytosol. O-succinylhomoserine lyase (H2S) (EC 2.5.1.48), encoded by I6I80_RS05920.
- H2O + O-Succinyl-L-homoserine -> 2-Oxobutanoate + H+ + Ammonium + Succinate in the cytosol. O succinylhomoserine lyase  elimination   reversible (EC 4.2.99.9), encoded by I6I80_RS05920.

Genes: I6I80_RS07935, I6I80_RS05920, I6I80_RS07415, metK, msrB, I6I80_RS11665